beta-Alanine metabolism in Clostridium beijerinckii ATCC 35702
Subsystem of Clostridium_beijerinckii_ATCC_35702_SA-1_SEED_model (marcelo-nd/bacarena_DF), a genome-scale metabolic model of Clostridium beijerinckii ATCC 35702. It holds 5 reactions and 8 genes.
The model file names no subsystems; reactions are grouped by the subsystem or pathway that their identifiers have in BiGG, VMH, KEGG or MetaCyc, so a group may be only a fragment of its pathway.

1. N-Acetyl-beta-alanine amidohydrolase, EC 3.5.1.21
   H2O + N-Acetyl-beta-alanine <=> Acetate + beta-Alanine  (cytosol_0)
   Genes: fig|864803.3.peg.4794

2. 3 aminopropanal NAD plus oxidoreductase, EC 1.2.1.-, 1.2.1.19, 1.2.1.3
   NADH + 2 H+ + beta-Alanine <=> H2O + NAD + 3-Aminopropanal  (cytosol_0)
   Genes: fig|864803.3.peg.5187 or fig|864803.3.peg.761 or fig|864803.3.peg.2036

3. Pantoate beta alanine ligase AMP forming, EC 6.3.2.1
   ATP + beta-Alanine + Pantoate => PPi + AMP + 2 H+ + PAN  (cytosol_0)
   Genes: fig|864803.3.peg.2735

4. beta alanyl CoA ammonia lyase acryloyl CoA forming, EC 4.3.1.6
   beta-Alanyl-CoA <=> NH3 + Acrylyl-CoA  (cytosol_0)
   Genes: fig|864803.3.peg.4746

5. L aspartate 1 carboxy lyase beta alanine forming, EC 4.1.1.11, 4.1.1.15
   L-Aspartate + H+ => CO2 + beta-Alanine  (cytosol_0)
   Genes: fig|864803.3.peg.2734 or fig|864803.3.peg.4635

Genes: fig|864803.3.peg.4794, fig|864803.3.peg.4746, fig|864803.3.peg.2734, fig|864803.3.peg.4635, fig|864803.3.peg.5187, fig|864803.3.peg.761, fig|864803.3.peg.2036, fig|864803.3.peg.2735